One subsystem of Path2Models BMID000000140571, a genome-scale metabolic model of Runella slithyformis (strain ATCC 29530 / DSM 19594 / LMG 11500 / NCIMB 11436 / LSU 4): 33 reactions and 61 genes.
The model assigns no subsystems; reactions are grouped by the KEGG pathway of their KEGG reaction, so a group may be only a fragment of its pathway. Arrows are two-way because the pipeline did not curate directions.

1. D-fructose-1,6-bisphosphate D-glyceraldehyde-3-phosphate-lyase (glycerone-phosphate-forming), EC 4.1.2.13
   D-fructofuranose 1,6-bisphosphate(4-) <-> D-glyceraldehyde 3-phosphate + glycerone phosphate  (intracellular)
   Genes: Runsl_2592 or MetaCyc_GHKZ_2614_MONOMER

2. 2-dehydro-3-deoxy-D-gluconate-6-phosphate D-glyceraldehyde-3-phosphate-lyase, EC 4.1.2.-, 4.1.2.14
   pyruvate + D-glyceraldehyde 3-phosphate <-> 2-dehydro-3-deoxy-6-phosphonato-D-gluconate(3-)  (intracellular)
   Genes: Runsl_2285 or Runsl_5021 or MetaCyc_GHKZ_2307_MONOMER or MetaCyc_GHKZ_5063_MONOMER

3. ATP:2-dehydro-3-deoxy-D-gluconate 6-phosphotransferase, EC 2.7.1.45
   H(+) + 2-dehydro-3-deoxy-6-phosphonato-D-gluconate(3-) + ADP <-> ATP + 2-dehydro-3-deoxy-D-gluconate  (intracellular)
   Genes: Runsl_2284 or Runsl_3991 or MetaCyc_GHKZ_1274_MONOMER

4. 6-Phospho-D-gluconate hydro-lyase(2-dehydro-3-deoxy-6-phospho-D-gluconate-forming), EC 4.2.1.12
   H2O + 2-dehydro-3-deoxy-6-phosphonato-D-gluconate(3-) <-> 6-phosphonatooxy-D-gluconate  (intracellular)
   Genes: MetaCyc_GHKZ_765_MONOMER

5. 6-phospho-D-gluconate:NADP+ 2-oxidoreductase (decarboxylating), EC 1.1.1.-, 1.1.1.44
   CO(2) + D-ribulose 5-phosphate(2-) + NADPH <-> 6-phosphonatooxy-D-gluconate + NADP(+)  (intracellular)
   Genes: Runsl_4488 or MetaCyc_GHKZ_4526_MONOMER

6. 6-Phospho-D-glucono-1,5-lactone lactonohydrolase, EC 3.1.1.31
   H2O + 6-O-phosphono-D-glucono-1,5-lactone <-> H(+) + 6-phosphonatooxy-D-gluconate  (intracellular)
   Genes: Runsl_2242 or MetaCyc_GHKZ_2264_MONOMER

7. ATP:D-Gluconate 6-phosphotransferase, EC 2.7.1.12
   H(+) + 6-phosphonatooxy-D-gluconate + ADP <-> ATP + D-gluconate  (intracellular)
   Genes: Runsl_0656 or Runsl_4492 or MetaCyc_GHKZ_663_MONOMER or MetaCyc_GHKZ_4530_MONOMER

8. D-Glucono-1,5-lactone lactonohydrolase, EC 3.1.1.17
   H2O + D-glucono-1,5-lactone <-> H(+) + D-gluconate  (intracellular)
   Genes: Runsl_3279 or Runsl_3865 or Runsl_5683 or MetaCyc_GHKZ_3894_MONOMER

9. 6-phospho-D-gluconate:NADP+ 2-oxidoreductase, EC 1.1.1.43
   H(+) + 6-phospho-2-dehydro-D-gluconate(3-) + NADPH <-> 6-phosphonatooxy-D-gluconate + NADP(+)  (intracellular)
   Genes: MetaCyc_GHKZ_4006_MONOMER

10. beta-D-Glucose:NADP+ 1-oxoreductase, EC 1.1.1.119, 1.1.1.47
   H(+) + D-glucono-1,5-lactone + NADPH <-> beta-D-glucose + NADP(+)  (intracellular)
   Genes: Runsl_4968 or MetaCyc_GHKZ_212_MONOMER or MetaCyc_GHKZ_4860_MONOMER or MetaCyc_GHKZ_5010_MONOMER

11. beta-D-Glucose:NAD+ 1-oxoreductase, EC 1.1.1.118, 1.1.1.47
   H(+) + NADH(2-) + D-glucono-1,5-lactone <-> beta-D-glucose + NAD(+)  (intracellular)
   Genes: Runsl_4968

12. beta-D-Glucose:oxygen 1-oxidoreductase, EC 1.1.3.4, 1.1.3.5
   beta-D-glucose + dioxygen <-> hydrogen peroxide + D-glucono-1,5-lactone  (intracellular)
   Genes: Runsl_4968

13. D-glucose:ubiquinone oxidoreductase, EC 1.1.5.2
   D-glucono-1,5-lactone + Ubiquinol <-> D-glucopyranose + Ubiquinone  (intracellular)
   Genes: Runsl_2808 or Runsl_5022 or Runsl_5493

14. D-glucose:acceptor 1-oxidoreductase, EC 1.1.99.10, 1.1.99.35
   AH2 + D-glucono-1,5-lactone <-> D-glucopyranose + an oxidized electron acceptor  (intracellular)
   Genes: Runsl_2808 or Runsl_5022 or Runsl_5493 or MetaCyc_GHKZ_212_MONOMER or MetaCyc_GHKZ_4860_MONOMER

15. D-glucose-6-phosphate:NADP+ 1-oxidoreductase, EC 1.1.1.49
   H(+) + 6-O-phosphono-D-glucono-1,5-lactone + NADPH <-> NADP(+) + beta-D-glucose 6-phosphate(2-)  (intracellular)

16. alpha-D-Glucose 6-phosphate ketol-isomerase, EC 5.1.3.15, 5.3.1.9
   alpha-D-glucose 6-phosphate(2-) <-> beta-D-glucose 6-phosphate(2-)  (intracellular)
   Genes: Runsl_4028

17. 2-deoxy-D-ribose-5-phosphate acetaldehyde-lyase (D-glyceraldehyde-3-phosphate-forming), EC 4.1.2.4
   D-glyceraldehyde 3-phosphate + acetaldehyde <-> 2-deoxy-D-ribofuranose 5-phosphate(2-)  (intracellular)
   Genes: Runsl_0373 or Runsl_2166 or MetaCyc_GHKZ_2188_MONOMER or MetaCyc_GHKZ_380_MONOMER

18. R02750, EC 2.7.1.15
   H(+) + 2-deoxy-D-ribofuranose 5-phosphate(2-) + ADP <-> ATP + Deoxyribose  (intracellular)
   Genes: Runsl_4755

19. 2-deoxy-D-ribose 1-phosphate 1,5-phosphomutase, EC 5.4.2.7
   2-deoxy-alpha-D-ribose 1-phosphate(2-) <-> 2-deoxy-D-ribofuranose 5-phosphate(2-)  (intracellular)
   Genes: MetaCyc_GHKZ_548_MONOMER

20. Sedoheptulose-7-phosphate:D-glyceraldehyde-3-phosphate glycolaldehyde transferase, EC 2.2.1.1
   sedoheptulose 7-phosphate(2-) + D-glyceraldehyde 3-phosphate <-> D-xylulose 5-phosphate(2-) + D-ribose 5-phosphate  (intracellular)
   Genes: Runsl_3656 or Runsl_3660 or Runsl_3968 or Runsl_3971 or MetaCyc_GHKZ_3685_MONOMER or MetaCyc_GHKZ_3689_MONOMER or MetaCyc_GHKZ_4003_MONOMER

21. ATP:D-ribose-5-phosphate diphosphotransferase, EC 2.7.6.1
   H(+) + AMP + 5-phosphoribosyl diphosphate <-> ATP + D-ribose 5-phosphate  (intracellular)
   Genes: Runsl_4784 or MetaCyc_GHKZ_4826_MONOMER

22. ATP:D-ribose 5-phosphotransferase, EC 2.7.1.15
   H(+) + ADP + D-ribose 5-phosphate <-> ATP + beta-D-ribose  (intracellular)
   Genes: Runsl_4755

23. D-ribose-5-phosphate aldose-ketose-isomerase, EC 5.3.1.20, 5.3.1.6
   D-ribulose 5-phosphate(2-) <-> D-ribose 5-phosphate  (intracellular)
   Genes: Runsl_4861 or MetaCyc_GHKZ_4903_MONOMER

24. D-Ribose 1,5-phosphomutase, EC 5.4.2.2, 5.4.2.7
   alpha-D-ribose 1-phosphate(2-) <-> D-ribose 5-phosphate  (intracellular)
   Genes: Runsl_0542

25. D-Ribulose-5-phosphate 3-epimerase, EC 5.1.3.1
   D-xylulose 5-phosphate(2-) <-> D-ribulose 5-phosphate(2-)  (intracellular)
   Genes: Runsl_4397 or MetaCyc_GHKZ_4435_MONOMER

26. D-Fructose 6-phosphate:D-glyceraldehyde-3-phosphate glycolaldehyde transferase, EC 2.2.1.1
   D-xylulose 5-phosphate(2-) + D-erythrose 4-phosphate(2-) <-> D-glyceraldehyde 3-phosphate + beta-D-fructofuranose 6-phosphate(2-)  (intracellular)
   Genes: Runsl_3656 or Runsl_3660 or Runsl_3968 or Runsl_3971 or MetaCyc_GHKZ_3685_MONOMER or MetaCyc_GHKZ_3689_MONOMER or MetaCyc_GHKZ_4003_MONOMER

27. sedoheptulose-7-phosphate:D-glyceraldehyde-3-phosphate glyceronetransferase, EC 2.2.1.2
   D-erythrose 4-phosphate(2-) + beta-D-fructofuranose 6-phosphate(2-) <-> sedoheptulose 7-phosphate(2-) + D-glyceraldehyde 3-phosphate  (intracellular)
   Genes: Runsl_1286 or MetaCyc_GHKZ_1298_MONOMER

28. ATP:D-fructose-6-phosphate 1-phosphotransferase, EC 2.7.1.11
   H(+) + D-fructofuranose 1,6-bisphosphate(4-) + ADP <-> ATP + beta-D-fructofuranose 6-phosphate(2-)  (intracellular)
   Genes: Runsl_0094 or Runsl_0663 or Runsl_5549 or MetaCyc_GHKZ_94_MONOMER or MetaCyc_GHKZ_670_MONOMER

29. D-Fructose-1,6-bisphosphate 1-phosphohydrolase, EC 3.1.3.11
   H2O + D-fructofuranose 1,6-bisphosphate(4-) <-> beta-D-fructofuranose 6-phosphate(2-) + phosphate  (intracellular)
   Genes: Runsl_5549 or Runsl_0094 or Runsl_0663 or MetaCyc_GHKZ_5599_MONOMER

30. alpha-D-Glucose 6-phosphate ketol-isomerase, EC 5.3.1.9
   beta-D-fructofuranose 6-phosphate(2-) <-> alpha-D-glucose 6-phosphate(2-)  (intracellular)
   Genes: Runsl_4028 or MetaCyc_GHKZ_4064_MONOMER

31. ADP:D-fructose-6-phosphate 1-phosphotransferase, EC 2.7.1.146
   H(+) + AMP + D-fructofuranose 1,6-bisphosphate(4-) <-> ADP + beta-D-fructofuranose 6-phosphate(2-)  (intracellular)
   Genes: Runsl_0094 or Runsl_0663 or Runsl_5549

32. ATP:2-dehydro-D-gluconate 6-phosphate, EC 2.7.1.13
   H(+) + 6-phospho-2-dehydro-D-gluconate(3-) + ADP <-> ATP + 2-dehydro-D-gluconate  (intracellular)

33. ATP:(R)-glycerate 2-phosphotransferase, EC 2.7.1.165, 2.7.1.31
   H(+) + 2-phospho-D-glycerate + ADP <-> D-glycerate + ATP  (intracellular)
   Genes: MetaCyc_GHKZ_4912_MONOMER

Subsystem: Pentose phosphate pathway